AGORA 1.03 Vibrio mimicus MB-451: Transport, extracellular (part 1 of 2)
Organism: Vibrio mimicus MB-451
178 reactions and 142 genes.

1. meso-2,6-Diaminoheptanedioate transport via proton symport, reversible (26DAPt2r)
   meso-2,6-Diaminoheptanedioate [extracellular space] + H+ [extracellular space] <-> meso-2,6-Diaminoheptanedioate [cytosol] + H+ [cytosol]

2. 2-Hydroxyphenylacetate transport in via proton symport reversible (2HYOXPLACt2r)
   2-Hydroxyphenylacetate [extracellular space] + H+ [extracellular space] <-> 2-Hydroxyphenylacetate [cytosol] + H+ [cytosol]

3. (3,4-dihydroxyphenyl)acetate transport in via proton symport reversible (34DHPHAt2r)
   (3,4-dihydroxyphenyl)acetate [extracellular space] + H+ [extracellular space] <-> (3,4-dihydroxyphenyl)acetate [cytosol] + H+ [cytosol]

4. L-Dopa transport in via proton symport (34DHPHEt2)
   L-dopa [extracellular space] + H+ [extracellular space] -> L-dopa [cytosol] + H+ [cytosol]

5. 3-Methyl-2-oxopentanoate transport via proton symport reversible (3MOPt2r)
   3-methyl-2-oxopentanoate [extracellular space] + H+ [extracellular space] <-> 3-methyl-2-oxopentanoate [cytosol] + H+ [cytosol]

6. 4-aminobenzoic acid transport via proton symport (4ABZt2)
   4-Aminobenzoate [extracellular space] + H+ [extracellular space] -> 4-Aminobenzoate [cytosol] + H+ [cytosol]

7. 4-Hydroxybenzoate transport via proton symport (4HBZt2)
   4-hydroxybenzoate [extracellular space] + H+ [extracellular space] <-> 4-hydroxybenzoate [cytosol] + H+ [cytosol]

8. L-Dopa transport in via proton symport (5HTRPt2)
   5-hydroxy-L-tryptophan [extracellular space] + H+ [extracellular space] -> 5-hydroxy-L-tryptophan [cytosol] + H+ [cytosol]

9. Acetaldehyde Reversible Transport (ACALDt)
   acetaldehyde [extracellular space] <-> acetaldehyde [cytosol]

10. N-Acetyl-D-glucosamine transport via PEP:Pyr PTS (ACGApts)
   N-acetyl-D-glucosamine [extracellular space] + Phosphoenolpyruvate [cytosol] -> N-acetyl-D-glucosamine 6-phosphate(2-) [cytosol] + pyruvate [cytosol]
   Genes: g.2920.peg.368 and g.2920.peg.483 and g.2920.peg.530 and g.2920.peg.483

11. Acetate Reversible Transport via Proton Symport (ACt2r)
   acetate [extracellular space] + H+ [extracellular space] <-> acetate [cytosol] + H+ [cytosol]

12. Adenosine Transport Cnt3 (ADNCNT3tc)
   Adenosine [extracellular space] + H+ [extracellular space] <-> Adenosine [cytosol] + H+ [cytosol]
   Genes: g.2920.peg.3368 or g.2920.peg.1134 or g.2920.peg.3050

13. Adenosylcobalamin transport via ABC system (ADOCBLabc)
   Adenosylcobalamin [extracellular space] + ATP [cytosol] + H2O [cytosol] -> Adenosylcobalamin [cytosol] + ADP [cytosol] + H+ [cytosol] + phosphate [cytosol]
   Genes: g.2920.peg.416 and g.2920.peg.2290 and g.2920.peg.564

14. 2-oxoglutarate reversible transport via symport (AKGt2r)
   2-Oxoglutarate [extracellular space] + H+ [extracellular space] <-> 2-Oxoglutarate [cytosol] + H+ [cytosol]
   Genes: g.2920.peg.2972

15. L-alanyl-L-aspartate transport via ABC system (ALAASPabc)
   L-alanyl-L-aspartate [extracellular space] + ATP [cytosol] + H2O [cytosol] -> ADP [cytosol] + L-alanyl-L-aspartate [cytosol] + H+ [cytosol] + phosphate [cytosol]
   Genes: (g.2920.peg.392 or g.2920.peg.3265) or (g.2920.peg.290 or g.2920.peg.2909) or (g.2920.peg.3535 or g.2920.peg.293) or g.2920.peg.1066 or (g.2920.peg.931 or g.2920.peg.2480)

16. L-alanyl-L-glutamine transport via ABC system (ALAGLNabc)
   L-alanyl-L-glutamine [extracellular space] + ATP [cytosol] + H2O [cytosol] -> ADP [cytosol] + L-alanyl-L-glutamine [cytosol] + H+ [cytosol] + phosphate [cytosol]
   Genes: (g.2920.peg.3265 or g.2920.peg.392) or (g.2920.peg.2909 or g.2920.peg.290) or (g.2920.peg.3535 or g.2920.peg.293) or g.2920.peg.1066 or (g.2920.peg.931 or g.2920.peg.2480)

17. L-alanyl-L-glutamate transport via ABC system (ALAGLUabc)
   L-alanyl-L-glutamate [extracellular space] + ATP [cytosol] + H2O [cytosol] -> ADP [cytosol] + L-alanyl-L-glutamate [cytosol] + H+ [cytosol] + phosphate [cytosol]
   Genes: (g.2920.peg.392 or g.2920.peg.3265) or (g.2920.peg.290 or g.2920.peg.2909) or (g.2920.peg.3535 or g.2920.peg.293) or g.2920.peg.1066 or (g.2920.peg.931 or g.2920.peg.2480)

18. L-alanylglycine transport via ABC system (ALAGLYabc)
   L-alanylglycine [extracellular space] + ATP [cytosol] + H2O [cytosol] -> ADP [cytosol] + L-alanylglycine [cytosol] + H+ [cytosol] + phosphate [cytosol]
   Genes: (g.2920.peg.392 or g.2920.peg.3265) or (g.2920.peg.2909 or g.2920.peg.290) or (g.2920.peg.3535 or g.2920.peg.293) or g.2920.peg.1066 or (g.2920.peg.2480 or g.2920.peg.931)

19. L-alanyl-L-histidine transport via ABC system (ALAHISabc)
   L-alanyl-L-histidine [extracellular space] + ATP [cytosol] + H2O [cytosol] -> ADP [cytosol] + L-alanyl-L-histidine [cytosol] + H+ [cytosol] + phosphate [cytosol]
   Genes: (g.2920.peg.3265 or g.2920.peg.392) or (g.2920.peg.290 or g.2920.peg.2909) or (g.2920.peg.293 or g.2920.peg.3535) or g.2920.peg.1066 or (g.2920.peg.2480 or g.2920.peg.931)

20. L-alanyl-L-leucine transport via ABC system (ALALEUabc)
   L-alanyl-L-leucine [extracellular space] + ATP [cytosol] + H2O [cytosol] -> ADP [cytosol] + L-alanyl-L-leucine [cytosol] + H+ [cytosol] + phosphate [cytosol]
   Genes: (g.2920.peg.392 or g.2920.peg.3265) or (g.2920.peg.290 or g.2920.peg.2909) or (g.2920.peg.3535 or g.2920.peg.293) or g.2920.peg.1066 or (g.2920.peg.2480 or g.2920.peg.931)

21. L-alanyl-L-threonine transport via ABC system (ALATHRabc)
   L-alanyl-L-threonine [extracellular space] + ATP [cytosol] + H2O [cytosol] -> ADP [cytosol] + L-alanyl-L-threonine [cytosol] + H+ [cytosol] + phosphate [cytosol]
   Genes: (g.2920.peg.3265 or g.2920.peg.392) or (g.2920.peg.290 or g.2920.peg.2909) or (g.2920.peg.3535 or g.2920.peg.293) or g.2920.peg.1066 or (g.2920.peg.931 or g.2920.peg.2480)

22. L-Alanine Reversible Transport via Proton Symport (ALAt2r)
   L-alanine [extracellular space] + H+ [extracellular space] <-> L-alanine [cytosol] + H+ [cytosol]

23. arbutin transport via PEP:Pyr PTS (ARBTpts)
   Arbutin [extracellular space] + Phosphoenolpyruvate [cytosol] -> Arbutin 6-phosphate [cytosol] + pyruvate [cytosol]
   Genes: unknown gene and g.2920.peg.368 and unknown gene and g.2920.peg.530 and unknown gene

24. L-arginine transport via ABC system (ARGabc), EC 3.6.3.21
   L-argininium(1+) [extracellular space] + ATP [cytosol] + H2O [cytosol] -> ADP [cytosol] + L-argininium(1+) [cytosol] + H+ [cytosol] + phosphate [cytosol]
   Genes: g.2920.peg.3395 or g.2920.peg.3207 or g.2920.peg.3702

25. Y+Lat2 Utilized Transport (r1667)
   L-argininium(1+) [extracellular space] + Ornithine [cytosol] <-> L-argininium(1+) [cytosol] + Ornithine [extracellular space]
   Genes: g.2920.peg.1922

26. ornithine transport via ABC system (ORNabc), EC 3.6.3.21
   ATP [cytosol] + H2O [cytosol] + Ornithine [extracellular space] -> ADP [cytosol] + H+ [cytosol] + Ornithine [cytosol] + phosphate [cytosol]
   Genes: g.2920.peg.3879

27. putrescine/ornithine antiporter (PTRCORNt7)
   Ornithine [cytosol] + Putrescine [extracellular space] <-> Ornithine [extracellular space] + Putrescine [cytosol]
   Genes: g.2920.peg.2115

28. L arginine transport in via proton symport (ARGt2)
   L-argininium(1+) [extracellular space] + H+ [extracellular space] -> L-argininium(1+) [cytosol] + H+ [cytosol]

29. L-asparagine reversible transport via proton symport (ASNt2r)
   L-asparagine [extracellular space] + H+ [extracellular space] <-> L-asparagine [cytosol] + H+ [cytosol]

30. L-aspartate transport via ABC system (ASPabc), EC 3.6.3.21
   L-aspartate(1-) [extracellular space] + ATP [cytosol] + H2O [cytosol] -> ADP [cytosol] + L-aspartate(1-) [cytosol] + H+ [cytosol] + phosphate [cytosol]
   Genes: g.2920.peg.167 and g.2920.peg.861 and unknown gene and g.2920.peg.380

31. L-aspartate transport in via proton symport (ASPt2)
   L-aspartate(1-) [extracellular space] + H+ [extracellular space] -> L-aspartate(1-) [cytosol] + H+ [cytosol]

32. L-asparate transport via proton symport (3 H) (ASPt2_3)
   L-aspartate(1-) [extracellular space] + 3 H+ [extracellular space] -> L-aspartate(1-) [cytosol] + 3 H+ [cytosol]
   Genes: g.2920.peg.3839 and g.2920.peg.1322

33. Calcium transport via proton antiport, irreversible (CAt4i)
   calcium(2+) [extracellular space] + H+ [cytosol] -> calcium(2+) [cytosol] + H+ [extracellular space]
   Genes: unknown gene

34. Cob(1)alamin transport via ABC system (CBL1abc), EC 3.6.3.33
   ATP [cytosol] + Cob(I)alamin [extracellular space] + H2O [cytosol] -> ADP [cytosol] + Cob(I)alamin [cytosol] + H+ [cytosol] + phosphate [cytosol]
   Genes: g.2920.peg.1142 and g.2920.peg.2290 and g.2920.peg.564 and g.2920.peg.416

35. Cob(II)alamin transport via ABC system (CBL2abc)
   ATP [cytosol] + Cob(II)alamin [extracellular space] + H2O [cytosol] -> ADP [cytosol] + Cob(II)alamin [cytosol] + H+ [cytosol] + phosphate [cytosol]
   Genes: g.2920.peg.416 and g.2920.peg.2290 and g.2920.peg.564

36. cadmium transport out via ABC system (CD2abc1), EC 3.6.3.3, 3.6.3.46
   ATP [cytosol] + Cadmium [cytosol] + H2O [cytosol] -> ADP [cytosol] + Cadmium [extracellular space] + H+ [cytosol] + phosphate [cytosol]
   Genes: g.2920.peg.3405 or g.2920.peg.427

37. cellobiose transport via PEPPyr PTS (CELBpts)
   cellobiose [extracellular space] + Phosphoenolpyruvate [cytosol] -> 6-Phospho-beta-D-glucosyl-(1,4)-D-glucose [cytosol] + pyruvate [cytosol]
   Genes: ((g.2920.peg.3385 or g.2920.peg.495) and g.2920.peg.434) or (g.2920.peg.3876 or g.2920.peg.878)

38. L-cysteinylglycine transport via ABC system (CGLYabc)
   ATP [cytosol] + L-cysteinylglycine [extracellular space] + H2O [cytosol] -> ADP [cytosol] + L-cysteinylglycine [cytosol] + H+ [cytosol] + phosphate [cytosol]
   Genes: (g.2920.peg.3265 or g.2920.peg.392) or (g.2920.peg.2909 or g.2920.peg.290) or (g.2920.peg.293 or g.2920.peg.3535) or g.2920.peg.1066 or (g.2920.peg.2480 or g.2920.peg.931)

39. choline transport via proton symport, reversible (CHLt2r)
   Choline [extracellular space] + H+ [extracellular space] <-> Choline [cytosol] + H+ [cytosol]
   Genes: g.2920.peg.947

40. CO2 Transporter via Diffusion (CO2t)
   CO2 [extracellular space] <-> CO2 [cytosol]
   Genes: unknown gene

41. cobalt transport in/out via permease (no H+) (COBALTt5)
   Co2+ [cytosol] <-> Co2+ [extracellular space]
   Genes: unknown gene

42. L-cysteine reversible transport via proton symport (CYSt2r)
   L-cysteine [extracellular space] + H+ [extracellular space] <-> L-cysteine [cytosol] + H+ [cytosol]

43. Cytidine Transport in via Proton Symport, Reversible (CYTDt2r)
   Cytidine [extracellular space] + H+ [extracellular space] <-> Cytidine [cytosol] + H+ [cytosol]
   Genes: g.2920.peg.3368 or g.2920.peg.3050 or g.2920.peg.1134

44. deoxyadenosine transport in via proton symport reversible (DADNt2r)
   2-deoxyadenosine [extracellular space] + H+ [extracellular space] <-> 2-deoxyadenosine [cytosol] + H+ [cytosol]
   Genes: unknown gene and (g.2920.peg.3368 or g.2920.peg.3050 or g.2920.peg.1134)

45. deoxycytidine transport in via proton symport reversible (DCYTt2r)
   Deoxycytidine [extracellular space] + H+ [extracellular space] <-> Deoxycytidine [cytosol] + H+ [cytosol]
   Genes: g.2920.peg.3368 or g.2920.peg.1134 or g.2920.peg.3050

46. deoxyguanosine transport in via proton symport (DGSNt2)
   Deoxyguanosine [extracellular space] + H+ [extracellular space] -> Deoxyguanosine [cytosol] + H+ [cytosol]
   Genes: g.2920.peg.3368 or g.2920.peg.3050 or g.2920.peg.1134

47. deoxyinosine transport in via proton symport (DINSt2)
   Deoxyinosine [extracellular space] + H+ [extracellular space] -> Deoxyinosine [cytosol] + H+ [cytosol]
   Genes: g.2920.peg.3368 or g.2920.peg.3050 or g.2920.peg.1134

48. Dopamine transport out via proton symport (DOPAt2)
   dopaminium(1+) [cytosol] + H+ [cytosol] -> dopaminium(1+) [extracellular space] + H+ [extracellular space]

49. Deoxyribose transport via ABC system (DRIBabc)
   ATP [cytosol] + 2-deoxy-D-ribose [extracellular space] + H2O [cytosol] -> ADP [cytosol] + 2-deoxy-D-ribose [cytosol] + H+ [cytosol] + phosphate [cytosol]
   Genes: (g.2920.peg.3209 or g.2920.peg.1206) and g.2920.peg.1809 and (g.2920.peg.3026 or g.2920.peg.1587) and g.2920.peg.1996

50. deoxyuridine transport in via proton symport (DURIt2)
   Deoxyuridine [extracellular space] + H+ [extracellular space] -> Deoxyuridine [cytosol] + H+ [cytosol]
   Genes: g.2920.peg.1134 or g.2920.peg.3050 or g.2920.peg.3368

51. D-Lactate Transport via Proton Symport (D_LACt2)
   H+ [extracellular space] + (R)-lactate [extracellular space] <-> H+ [cytosol] + (R)-lactate [cytosol]

52. Ethanol Reversible Transport (ETOHt)
   ethanol [extracellular space] <-> ethanol [cytosol]

53. iron (II) transport via ABC system (FE2abc)
   ATP [cytosol] + Fe2+ [extracellular space] + H2O [cytosol] -> ADP [cytosol] + Fe2+ [cytosol] + H+ [cytosol] + phosphate [cytosol]
   Genes: g.2920.peg.3124

54. Fe2 NAD oxidoreductase (FE2DH)
   2 Fe2+ + H+ + NAD+ <-> 2 Fe3+ + NADH  (cytosol)
   Genes: g.2920.peg.1165

55. iron (III) transport via ABC system (FE3abc), EC 3.6.3.30
   ATP [cytosol] + Fe3+ [extracellular space] + H2O [cytosol] -> ADP [cytosol] + Fe3+ [cytosol] + H+ [cytosol] + phosphate [cytosol]
   Genes: unknown gene

56. Folate transport via proton simport (FOLt)
   Folate [extracellular space] + H+ [extracellular space] <-> Folate [cytosol] + H+ [cytosol]
   Genes: unknown gene

57. formate transport in via proton symport (FORt2r)
   Formate [extracellular space] + H+ [extracellular space] <-> Formate [cytosol] + H+ [cytosol]

58. D-fructose transport via PEP:Pyr PTS (FRUpts)
   D-Fructose [extracellular space] + Phosphoenolpyruvate [cytosol] -> D-Fructose 1-phosphate [cytosol] + pyruvate [cytosol]
   Genes: g.2920.peg.368 and (g.2920.peg.2655 or g.2920.peg.3722 or g.2920.peg.3331 or g.2920.peg.3881 or g.2920.peg.2090) and (g.2920.peg.3722 or g.2920.peg.2090 or g.2920.peg.3331 or g.2920.peg.2885 or g.2920.peg.3881) and (g.2920.peg.3881 or g.2920.peg.3331 or g.2920.peg.2090 or g.2920.peg.3722 or g.2920.peg.3103 or g.2920.peg.2655) and g.2920.peg.530

59. fumarate reversible transport via symport (FUMt2r)
   Fumarate [extracellular space] + H+ [extracellular space] <-> Fumarate [cytosol] + H+ [cytosol]
   Genes: g.2920.peg.3082 or g.2920.peg.1847

60. Galactitol transport via PEP:Pyr PTS (GALTpts)
   galactitol [extracellular space] + Phosphoenolpyruvate [cytosol] -> Galactitol 1-phosphate [cytosol] + pyruvate [cytosol]
   Genes: unknown genes and g.2920.peg.368 and g.2920.peg.530 and unknown gene

61. D-galactose transport via ABC system (GALabc), EC 3.6.3.17
   ATP [cytosol] + D-Galactose [extracellular space] + H2O [cytosol] -> ADP [cytosol] + D-Galactose [cytosol] + H+ [cytosol] + phosphate [cytosol]
   Genes: g.2920.peg.786 and g.2920.peg.693 and g.2920.peg.129

62. D-glucosamine transport via PEP:Pyr PTS (GAMpts)
   D-Glucosamine [extracellular space] + Phosphoenolpyruvate [cytosol] -> D-Glucosamine 6-phosphate [cytosol] + pyruvate [cytosol]
   Genes: g.2920.peg.530 and g.2920.peg.368

63. Glycoaldehydye reversible transport (GCALDt)
   glycolaldehyde [extracellular space] <-> glycolaldehyde [cytosol]

64. D-glucose transport via ABC system (GLCabc), EC 3.6.3.17
   ATP [cytosol] + D-glucose [extracellular space] + H2O [cytosol] -> ADP [cytosol] + D-glucose [cytosol] + H+ [cytosol] + phosphate [cytosol]

65. D-glucose transport via PEP:Pyr PTS (GLCpts)
   D-glucose [extracellular space] + Phosphoenolpyruvate [cytosol] -> D-Glucose 6-phosphate [cytosol] + pyruvate [cytosol]
   Genes: (g.2920.peg.716 and (g.2920.peg.3334 or g.2920.peg.3758) and (g.2920.peg.3758 or g.2920.peg.3334)) or (g.2920.peg.368 and g.2920.peg.716 and g.2920.peg.530 and (g.2920.peg.3334 or g.2920.peg.3758) and (g.2920.peg.3758 or g.2920.peg.3334))

66. L-glutamine reversible transport via proton symport (GLNt2r)
   L-glutamine [extracellular space] + H+ [extracellular space] <-> L-glutamine [cytosol] + H+ [cytosol]

67. L-glutamate transport via ABC system (GLUabc), EC 3.6.3.21
   ATP [cytosol] + L-glutamate(1-) [extracellular space] + H2O [cytosol] -> ADP [cytosol] + L-glutamate(1-) [cytosol] + H+ [cytosol] + phosphate [cytosol]
   Genes: g.2920.peg.167 and g.2920.peg.380 and g.2920.peg.861 and unknown gene

68. L-glutamate transport via proton symport, reversible (GLUt2r)
   L-glutamate(1-) [extracellular space] + H+ [extracellular space] <-> L-glutamate(1-) [cytosol] + H+ [cytosol]
   Genes: g.2920.peg.2974

69. Glycyl-L-asparagine transport via ABC system (GLYASNabc)
   ATP [cytosol] + Glycyl-L-asparagine [extracellular space] + H2O [cytosol] -> ADP [cytosol] + Glycyl-L-asparagine [cytosol] + H+ [cytosol] + phosphate [cytosol]
   Genes: (g.2920.peg.392 or g.2920.peg.3265) or (g.2920.peg.290 or g.2920.peg.2909) or (g.2920.peg.293 or g.2920.peg.3535) or g.2920.peg.1066 or (g.2920.peg.931 or g.2920.peg.2480)

70. Glycyl-L-aspartate transport via ABC system (GLYASPabc)
   ATP [cytosol] + Glycyl-L-aspartate [extracellular space] + H2O [cytosol] -> ADP [cytosol] + Glycyl-L-aspartate [cytosol] + H+ [cytosol] + phosphate [cytosol]
   Genes: (g.2920.peg.3265 or g.2920.peg.392) or (g.2920.peg.2909 or g.2920.peg.290) or (g.2920.peg.293 or g.2920.peg.3535) or g.2920.peg.1066 or (g.2920.peg.931 or g.2920.peg.2480)

71. sn-Glycerol 3-phosphate transport via ABC system (GLYC3Pabc), EC 3.6.3.20
   ATP [cytosol] + Glycerol 3-phosphate [extracellular space] + H2O [cytosol] -> ADP [cytosol] + Glycerol 3-phosphate [cytosol] + H+ [cytosol] + phosphate [cytosol]
   Genes: g.2920.peg.294 or g.2920.peg.867 or g.2920.peg.944 or g.2920.peg.209

72. glycerol-3-phosphate transport in via proton symport (GLYC3Pt)
   Glycerol 3-phosphate [extracellular space] + H+ [extracellular space] <-> Glycerol 3-phosphate [cytosol] + H+ [cytosol]
   Genes: g.2920.peg.1567

73. Gly-Cys ABC transporter (GLYCYSabc)
   ATP [cytosol] + Gly-Cys [extracellular space] + H2O [cytosol] -> ADP [cytosol] + Gly-Cys [cytosol] + H+ [cytosol] + phosphate [cytosol]
   Genes: (g.2920.peg.3265 or g.2920.peg.392) or (g.2920.peg.2909 or g.2920.peg.290) or (g.2920.peg.3535 or g.2920.peg.293) or g.2920.peg.1066 or (g.2920.peg.931 or g.2920.peg.2480)

74. Glycerol Transport via Channel (GLYCt)
   Glycerol [cytosol] <-> Glycerol [extracellular space]
   Genes: g.2920.peg.3032

75. Glycyl-L-glutamine transport via ABC system (GLYGLNabc)
   ATP [cytosol] + Glycyl-L-glutamine [extracellular space] + H2O [cytosol] -> ADP [cytosol] + Glycyl-L-glutamine [cytosol] + H+ [cytosol] + phosphate [cytosol]
   Genes: (g.2920.peg.3265 or g.2920.peg.392) or (g.2920.peg.2909 or g.2920.peg.290) or (g.2920.peg.293 or g.2920.peg.3535) or g.2920.peg.1066 or (g.2920.peg.2480 or g.2920.peg.931)

76. Glycyl-L-glutamate transport via ABC system (GLYGLUabc)
   ATP [cytosol] + Glycyl-L-glutamate [extracellular space] + H2O [cytosol] -> ADP [cytosol] + Glycyl-L-glutamate [cytosol] + H+ [cytosol] + phosphate [cytosol]
   Genes: (g.2920.peg.3265 or g.2920.peg.392) or (g.2920.peg.2909 or g.2920.peg.290) or (g.2920.peg.3535 or g.2920.peg.293) or g.2920.peg.1066 or (g.2920.peg.931 or g.2920.peg.2480)

77. Transport of Glycylleucine by the Apical Pept1 Amino Acid Transporters (GLYLEUPEPT1tc)
   Glycylleucine [extracellular space] + H+ [extracellular space] -> Glycylleucine [cytosol] + H+ [cytosol]
   Genes: (g.2920.peg.3265 or g.2920.peg.392) or (g.2920.peg.290 or g.2920.peg.2909) or (g.2920.peg.3535 or g.2920.peg.293) or g.2920.peg.1066 or (g.2920.peg.931 or g.2920.peg.2480)

78. Glycyl-L-methionine transport via ABC system (GLYMETabc)
   ATP [cytosol] + Glycyl-L-methionine [extracellular space] + H2O [cytosol] -> ADP [cytosol] + Glycyl-L-methionine [cytosol] + H+ [cytosol] + phosphate [cytosol]
   Genes: (g.2920.peg.3265 or g.2920.peg.392) or (g.2920.peg.290 or g.2920.peg.2909) or (g.2920.peg.293 or g.2920.peg.3535) or g.2920.peg.1066 or (g.2920.peg.2480 or g.2920.peg.931)

79. Glycyl-L-phenylalanine transport via ABC system (GLYPHEabc)
   ATP [cytosol] + Glycylphenylalanine [extracellular space] + H2O [cytosol] -> ADP [cytosol] + Glycylphenylalanine [cytosol] + H+ [cytosol] + phosphate [cytosol]
   Genes: (g.2920.peg.392 or g.2920.peg.3265) or (g.2920.peg.290 or g.2920.peg.2909) or (g.2920.peg.3535 or g.2920.peg.293) or g.2920.peg.1066 or (g.2920.peg.931 or g.2920.peg.2480)

80. Glycyl-L-proline transport via ABC system (GLYPROabc)
   ATP [cytosol] + Glycylproline [extracellular space] + H2O [cytosol] -> ADP [cytosol] + Glycylproline [cytosol] + H+ [cytosol] + phosphate [cytosol]
   Genes: (g.2920.peg.392 or g.2920.peg.3265) or (g.2920.peg.2909 or g.2920.peg.290) or (g.2920.peg.3535 or g.2920.peg.293) or g.2920.peg.1066 or (g.2920.peg.931 or g.2920.peg.2480)

81. Glycyl-L-tyrosine transport via ABC system (GLYTYRabc)
   ATP [cytosol] + Glycyl-L-tyrosine [extracellular space] + H2O [cytosol] -> ADP [cytosol] + Glycyl-L-tyrosine [cytosol] + H+ [cytosol] + phosphate [cytosol]
   Genes: (g.2920.peg.3265 or g.2920.peg.392) or (g.2920.peg.290 or g.2920.peg.2909) or (g.2920.peg.293 or g.2920.peg.3535) or g.2920.peg.1066 or (g.2920.peg.2480 or g.2920.peg.931)